# Biotin metabolism - Acinetobacter sp. Ac-14
KEGG pathway acic00780
Organism: Acinetobacter sp. Ac-14 (Prokaryotes > Bacteria > other Gammaproteobacteria > Acinetobacter)
Derived from the reference map by orthology, which does not show that the pathway is active here.
Only part of this genome's gene assignments is listed here.
Class: Metabolism > Metabolism of cofactors and vitamins

Biotin biosynthesis, pimeloyl-ACP/CoA => biotin (module M00123, complete in this genome)
1) Pimeloyl-[acyl-carrier protein] => 8-Amino-7-oxononanoate. Reaction R10124.
2) New starting compound: Pimeloyl-CoA => 8-Amino-7-oxononanoate. Reaction R03210.
3) 8-Amino-7-oxononanoate => 7,8-Diaminononanoate. S-Adenosyl-L-methionine + 8-Amino-7-oxononanoate <=> S-Adenosyl-4-methylthio-2-oxobutanoate + 7,8-Diaminononanoate (R03231, EC 2.6.1.62). Catalysed by adenosylmethionine---8-amino-7-oxononanoate aminotransferase: bioA (IOD65_15650).
4) 7,8-Diaminononanoate => Dethiobiotin. ATP + 7,8-Diaminononanoate + CO2 <=> ADP + Orthophosphate + Dethiobiotin (R03182, EC 6.3.3.3). Catalysed by dethiobiotin synthetase: bioD (IOD65_15635).
5) Dethiobiotin => Biotin. Dethiobiotin + Sulfur donor + 2 S-Adenosyl-L-methionine + 2 e- + 2 H+ <=> Biotin + 2 L-Methionine + 2 5'-Deoxyadenosine (R01078, EC 2.8.1.6). Catalysed by biotin synthase: bioB (IOD65_11305).

Further reactions
Malonyl-[acyl-carrier protein] => Malonyl-[acp] methyl ester. S-Adenosyl-L-methionine + Malonyl-[acyl-carrier protein] <=> S-Adenosyl-L-homocysteine + Malonyl-[acp] methyl ester (R09543, EC 2.1.1.197). Catalysed by malonyl-CoA O-methyltransferase: bioC (IOD65_15640).
3-Hydroxyglutaryl-[acp] methyl ester => Enoylglutaryl-[acp] methyl ester. 3-Hydroxyglutaryl-[acp] methyl ester <=> Enoylglutaryl-[acp] methyl ester + H2O (R10117, EC 4.2.1.59). Catalysed by 3-hydroxyacyl-[acyl-carrier-protein] dehydratase: fabZ (IOD65_08695).
3-Hydroxypimeloyl-[acp] methyl ester => Enoylpimeloyl-[acp] methyl ester. 3-Hydroxypimeloyl-[acp] methyl ester <=> Enoylpimeloyl-[acp] methyl ester + H2O (R10121, EC 4.2.1.59). Catalysed by 3-hydroxyacyl-[acyl-carrier-protein] dehydratase: fabZ.
Pimeloyl-[acyl-carrier protein] methyl ester => Pimeloyl-[acyl-carrier protein]. Pimeloyl-[acyl-carrier protein] methyl ester + H2O <=> Pimeloyl-[acyl-carrier protein] + Methanol (R09725, EC 3.1.1.85). Catalysed by pimeloyl-[acyl-carrier protein] methyl ester esterase: IOD65_15655.
8-Amino-7-(carboxyamino)nonanoate => Dethiobiotin. 8-Amino-7-(carboxyamino)nonanoate + ATP <=> Dethiobiotin + ADP + Orthophosphate (R12934, EC 6.3.3.3). Catalysed by dethiobiotin synthetase: bioD.

Modules complete in this genome
Biotin biosynthesis, pimeloyl-ACP/CoA => biotin (M00123)
Pimeloyl-ACP biosynthesis, BioC-BioH pathway, malonyl-ACP => pimeloyl-ACP (M00572)
